Pathway: Metabolic pathways - Halomonas sp. MS1 (part 4 of 5)
KEGG pathway hams01100
Organism: Halomonas sp. MS1 (Prokaryotes > Bacteria > other Gammaproteobacteria > Halomonas)
The steps and any description are KEGG's general ones. This genome's genes are matched to them by orthology.
Only part of this genome's gene assignments is listed here.

## Further reactions
Phosphoenolpyruvate <=> Oxaloacetate. Orthophosphate + Oxaloacetate <=> H2O + Phosphoenolpyruvate + CO2 (R00345, EC 4.1.1.31). Catalysed by phosphoenolpyruvate carboxylase: ppc (NF683_19020).
Acetoacetyl-CoA <=> (R)-3-Hydroxybutanoyl-CoA. (R)-3-Hydroxybutanoyl-CoA + NADP+ <=> Acetoacetyl-CoA + NADPH + H+ (R01977, EC 1.1.1.36). Catalysed by acetoacetyl-CoA reductase: phbB (NF683_09560).
2-Oxoglutarate <=> L-Glutamate. L-Glutamate + NADP+ + H2O <=> 2-Oxoglutarate + Ammonia + NADPH + H+ (R00248, EC 1.4.1.13, 1.4.1.3, 1.4.1.4). Catalysed by glutamate dehydrogenase (NAD(P)+): NF683_11730; glutamate dehydrogenase (NADP+): gdhA (NF683_20590); glutamate synthase (NADPH) large chain: gltB (NF683_10875).
D-Erythrose 4-phosphate + Glycerone phosphate <=> Sedoheptulose 1,7-bisphosphate. Sedoheptulose 1,7-bisphosphate <=> Glycerone phosphate + D-Erythrose 4-phosphate (R01829, EC 4.1.2.13). Catalysed by fructose-bisphosphate aldolase, class II: fba.
Cobalt-sirohydrochlorin <=> Cobalt-factor III. Cobalt-sirohydrochlorin + S-Adenosyl-L-methionine <=> Cobalt-factor III + S-Adenosyl-L-homocysteine (R05808, EC 2.1.1.151). Catalysed by precorrin-2/cobalt-factor-2 C20-methyltransferase: cobI.
Cobalt-factor III <=> Cobalt-precorrin 4. S-Adenosyl-L-methionine + Cobalt-factor III + Reduced acceptor <=> S-Adenosyl-L-homocysteine + Cobalt-precorrin 4 + Acceptor (R11580, EC 2.1.1.272). Catalysed by precorrin-3B C17-methyltransferase / cobalt-factor III methyltransferase: cobJ.
Cobalt-precorrin 4 <=> Cobalt-precorrin 5A. Cobalt-precorrin 4 + S-Adenosyl-L-methionine <=> Cobalt-precorrin 5A + S-Adenosyl-L-homocysteine (R05810, EC 2.1.1.271). Catalysed by precorrin-4/cobalt-precorrin-4 C11-methyltransferase: cobM.
Cobalt-dihydro-precorrin 6 <=> Cobalt-precorrin 7. Cobalt-dihydro-precorrin 6 + S-Adenosyl-L-methionine <=> Cobalt-precorrin 7 + S-Adenosyl-L-homocysteine + CO2 (R07774, EC 2.1.1.196). Catalysed by precorrin-6B C5,15-methyltransferase / cobalt-precorrin-6B C5,C15-methyltransferase: cbiE.
Cobalt-precorrin 7 <=> Cobalt-precorrin 8. Cobalt-precorrin 7 + S-Adenosyl-L-methionine <=> Cobalt-precorrin 8 + S-Adenosyl-L-homocysteine (R07775, EC 2.1.1.289). Catalysed by precorrin-6B C5,15-methyltransferase / cobalt-precorrin-6B C5,C15-methyltransferase: cbiE.
Cobyrinate <=> Cob(II)yrinate a,c diamide. Cobyrinate + 2 L-Glutamine + 2 ATP + 2 H2O <=> Cob(II)yrinate a,c diamide + 2 L-Glutamate + 2 ADP + 2 Orthophosphate (R05815, EC 6.3.5.11). Catalysed by cobyrinic acid a,c-diamide synthase: NF683_14705.
5-Aminopentanoate <=> 5-Oxopentanoate. 5-Aminopentanoate + 2-Oxoglutarate <=> 5-Oxopentanoate + L-Glutamate (R02274, EC 2.6.1.48). Catalysed by 4-aminobutyrate aminotransferase / (S)-3-amino-2-methylpropionate transaminase / 5-aminovalerate transaminase: gabT (NF683_04395), gabT (NF683_10795); 5-aminovalerate/4-aminobutyrate aminotransferase: gabT (NF683_20250).
Glutarate + 2-Oxoglutarate <=> (S)-2-Hydroxyglutarate + Succinate. Glutarate + 2-Oxoglutarate + Oxygen <=> (S)-2-Hydroxyglutarate + Succinate + CO2 (R12216, EC 1.14.11.64). Catalysed by glutarate dioxygenase: glaH (NF683_18805).
(S)-2-Hydroxyglutarate <=> 2-Oxoglutarate. (S)-2-Hydroxyglutarate + Quinone <=> 2-Oxoglutarate + Hydroquinone (R12217, EC 1.1.5.13). Catalysed by (S)-2-hydroxyglutarate dehydrogenase: lhgO (NF683_18810).
L-Lysine <=> D-Lysine (R00460, EC 5.1.1.10). Catalysed by amino-acid racemase: alr (NF683_20225).
Delta1-Piperideine-2-carboxylate <=> L-Pipecolate. L-Pipecolate + NADP+ <=> Delta1-Piperideine-2-carboxylate + NADPH + H+ (R02203, EC 1.5.1.21). Catalysed by delta1-piperideine-2-carboxylate reductase: NF683_01320.
2-Phosphoglycolate <=> Glycolate. 2-Phosphoglycolate + H2O <=> Glycolate + Orthophosphate (R01334, EC 3.1.3.18). Catalysed by phosphoglycolate phosphatase: NF683_13640.
Glycolate + Oxygen <=> Glyoxylate + Hydrogen peroxide (R00475, EC 1.1.3.15). Catalysed by glycolate dehydrogenase FAD-linked subunit: glcD (NF683_02620); glycolate dehydrogenase FAD-binding subunit: glcE (NF683_02625); glycolate dehydrogenase iron-sulfur subunit: glcF (NF683_02630).
GTP <=> 2,5-Diamino-6-(5-phospho-D-ribosylamino)pyrimidin-4(3H)-one. GTP + 4 H2O <=> Formate + 2,5-Diamino-6-(5-phospho-D-ribosylamino)pyrimidin-4(3H)-one + 2 Orthophosphate (R00425, EC 3.5.4.25). Catalysed by GTP cyclohydrolase II: ribA (NF683_06090), ribA (NF683_12330); 3,4-dihydroxy 2-butanone 4-phosphate synthase / GTP cyclohydrolase II: ribBA (NF683_21005).
2,5-Diamino-6-(5-phospho-D-ribosylamino)pyrimidin-4(3H)-one <=> 5-Amino-6-(5'-phosphoribosylamino)uracil. 2,5-Diamino-6-(5-phospho-D-ribosylamino)pyrimidin-4(3H)-one + H2O <=> 5-Amino-6-(5'-phosphoribosylamino)uracil + Ammonia (R03459, EC 3.5.4.26). Catalysed by diaminohydroxyphosphoribosylaminopyrimidine deaminase / 5-amino-6-(5-phosphoribosylamino)uracil reductase: ribD (NF683_21010).
5-Amino-6-(5'-phosphoribosylamino)uracil <=> 5-Amino-6-(5'-phospho-D-ribitylamino)uracil. 5-Amino-6-(5'-phospho-D-ribitylamino)uracil + NADP+ <=> 5-Amino-6-(5'-phosphoribosylamino)uracil + NADPH + H+ (R03458, EC 1.1.1.193). Catalysed by diaminohydroxyphosphoribosylaminopyrimidine deaminase / 5-amino-6-(5-phosphoribosylamino)uracil reductase: ribD.
D-Ribulose 5-phosphate <=> L-3,4-Dihydroxybutan-2-one 4-phosphate. D-Ribulose 5-phosphate <=> L-3,4-Dihydroxybutan-2-one 4-phosphate + Formate (R07281, EC 4.1.99.12). Catalysed by 3,4-dihydroxy 2-butanone 4-phosphate synthase / GTP cyclohydrolase II: ribBA.
1,4-Dihydroxy-2-naphthoate + all-trans-Polyprenyl diphosphate <=> Demethylmenaquinol. all-trans-Polyprenyl diphosphate + 1,4-Dihydroxy-2-naphthoate <=> Demethylmenaquinol + Diphosphate + CO2 (R10757, EC 2.5.1.74). Catalysed by 1,4-dihydroxy-2-naphthoate polyprenyltransferase: menA (NF683_18220).
Demethylmenaquinol <=> Menaquinol. Demethylmenaquinol + S-Adenosyl-L-methionine <=> Menaquinol + S-Adenosyl-L-homocysteine (R09736, EC 2.1.1.163). Catalysed by demethylmenaquinone methyltransferase / 2-methoxy-6-polyprenyl-1,4-benzoquinol methylase: ubiE.
D-Xylulose <=> D-Xylulose 5-phosphate. ATP + D-Xylulose <=> ADP + D-Xylulose 5-phosphate (R01639, EC 2.7.1.17). Catalysed by xylulokinase: xylB (NF683_12600).
Phenylacetic acid <=> Phenylacetyl-CoA. ATP + Phenylacetic acid + CoA <=> AMP + Diphosphate + Phenylacetyl-CoA (R02539, EC 6.2.1.30). Catalysed by phenylacetate-CoA ligase: paaF (NF683_05205).
Phenylacetyl-CoA <=> 2-(1,2-Epoxy-1,2-dihydrophenyl)acetyl-CoA. Phenylacetyl-CoA + Oxygen + NADPH + H+ <=> 2-(1,2-Epoxy-1,2-dihydrophenyl)acetyl-CoA + H2O + NADP+ (R09838, EC 1.14.13.149). Catalysed by ring-1,2-phenylacetyl-CoA epoxidase subunit PaaA: paaA (NF683_05245); ring-1,2-phenylacetyl-CoA epoxidase subunit PaaB: paaB (NF683_05250); ring-1,2-phenylacetyl-CoA epoxidase subunit PaaC: paaC (NF683_05255); ring-1,2-phenylacetyl-CoA epoxidase subunit PaaD: paaJ (NF683_05260); ring-1,2-phenylacetyl-CoA epoxidase subunit PaaE: paaK (NF683_05265).
2-Oxepin-2(3H)-ylideneacetyl-CoA <=> 3-Oxo-5,6-dehydrosuberyl-CoA semialdehyde. 2-Oxepin-2(3H)-ylideneacetyl-CoA + H2O <=> 3-Oxo-5,6-dehydrosuberyl-CoA semialdehyde (R09836, EC 3.3.2.12). Catalysed by oxepin-CoA hydrolase / 3-oxo-5,6-dehydrosuberyl-CoA semialdehyde dehydrogenase: paaZ (NF683_05270).
3-Oxo-5,6-dehydrosuberyl-CoA semialdehyde <=> 3-Oxo-5,6-dehydrosuberyl-CoA. 3-Oxo-5,6-dehydrosuberyl-CoA semialdehyde + NADP+ + H2O <=> 3-Oxo-5,6-dehydrosuberyl-CoA + NADPH + H+ (R09820, EC 1.2.1.91). Catalysed by oxepin-CoA hydrolase / 3-oxo-5,6-dehydrosuberyl-CoA semialdehyde dehydrogenase: paaZ.
5-Carboxy-2-pentenoyl-CoA <=> (3S)-3-Hydroxyadipyl-CoA. 5-Carboxy-2-pentenoyl-CoA + H2O <=> (3S)-3-Hydroxyadipyl-CoA (R06942, EC 4.2.1.17). Catalysed by 3-hydroxyacyl-CoA dehydrogenase / enoyl-CoA hydratase / 3-hydroxybutyryl-CoA epimerase / enoyl-CoA isomerase: fadB.
(3S)-3-Hydroxyadipyl-CoA <=> 3-Oxoadipyl-CoA. (3S)-3-Hydroxyadipyl-CoA + NAD+ <=> 3-Oxoadipyl-CoA + NADH + H+ (R06941, EC 1.1.1.35). Catalysed by 3-hydroxyacyl-CoA dehydrogenase / enoyl-CoA hydratase / 3-hydroxybutyryl-CoA epimerase / enoyl-CoA isomerase: fadB.
Coproporphyrin III <=> Fe-coproporphyrin III. Fe-coproporphyrin III + 2 H+ <=> Coproporphyrin III + Fe2+ (R11329, EC 4.99.1.9). Catalysed by protoporphyrin/coproporphyrin ferrochelatase: hemH.
L-Tryptophan <=> L-Formylkynurenine. L-Tryptophan + Oxygen <=> L-Formylkynurenine (R00678, EC 1.13.11.11). Catalysed by tryptophan 2,3-dioxygenase: kynA (NF683_06550).
3-Hydroxy-L-kynurenine <=> 3-Hydroxyanthranilate. 3-Hydroxy-L-kynurenine + H2O <=> 3-Hydroxyanthranilate + L-Alanine (R02668, EC 3.7.1.3). Catalysed by kynureninase: kynU (NF683_06560).
L-Leucine <=> 4-Methyl-2-oxopentanoate. L-Leucine + 2-Oxoglutarate <=> 4-Methyl-2-oxopentanoate + L-Glutamate (R01090, EC 2.6.1.42). Catalysed by branched-chain amino acid aminotransferase: NF683_10640.
(S)-3-Hydroxy-3-methylglutaryl-CoA <=> Acetoacetate. (S)-3-Hydroxy-3-methylglutaryl-CoA <=> Acetyl-CoA + Acetoacetate (R01360, EC 4.1.3.4). Catalysed by hydroxymethylglutaryl-CoA lyase: NF683_03740.
N-(L-Arginino)succinate <=> L-Arginine + Fumarate. N-(L-Arginino)succinate <=> Fumarate + L-Arginine (R01086, EC 4.3.2.1). Catalysed by argininosuccinate lyase: argH (NF683_06500).
Anthraniloyl-CoA <=> 2-Methylquinolin-4-ol. Anthraniloyl-CoA + 2 Malonyl-CoA <=> 2-Methylquinolin-4-ol + 3 CO2 + 3 CoA (R12049, EC 2.3.1.-). Catalysed by acyl carrier protein: acpP (NF683_19255).
Indoleglycerol phosphate <=> Indole. Indoleglycerol phosphate <=> Indole + D-Glyceraldehyde 3-phosphate (R02340, EC 4.2.1.20). Catalysed by tryptophan synthase alpha chain: trpA.
Acetate <=> Acetyl phosphate. ATP + Acetate <=> ADP + Acetyl phosphate (R00315, EC 2.7.2.1). Catalysed by acetate kinase: NF683_18080.
Acetate <=> Acetyl-CoA. ATP + Acetate + CoA <=> AMP + Diphosphate + Acetyl-CoA (R00235, EC 6.2.1.1). Catalysed by acetyl-CoA synthetase: acs (NF683_02765), NF683_13995.
10-Formyltetrahydrofolate <=> 5,10-Methenyltetrahydrofolate. 5,10-Methenyltetrahydrofolate + H2O <=> 10-Formyltetrahydrofolate + H+ (R01655, EC 3.5.4.9). Catalysed by methylenetetrahydrofolate dehydrogenase (NADP+) / methenyltetrahydrofolate cyclohydrolase: folD (NF683_17310).
5,10-Methenyltetrahydrofolate <=> 5,10-Methylenetetrahydrofolate. 5,10-Methylenetetrahydrofolate + NADP+ <=> 5,10-Methenyltetrahydrofolate + NADPH (R01220, EC 1.5.1.5). Catalysed by methylenetetrahydrofolate dehydrogenase (NADP+) / methenyltetrahydrofolate cyclohydrolase: folD.
5,10-Methylenetetrahydrofolate <=> 5-Methyltetrahydrofolate. 5-Methyltetrahydrofolate + NAD+ <=> 5,10-Methylenetetrahydrofolate + NADH + H+ (R07168, EC 1.5.1.54). Catalysed by methylenetetrahydrofolate reductase (NADH): metF (NF683_07445).
Thiamin monophosphate <=> Thiamine. Thiamin monophosphate + H2O <=> Thiamine + Orthophosphate (R02135, EC 3.1.3.100). Catalysed by ribosome biogenesis GTPase / thiamine phosphate phosphatase: rsgA (NF683_19875).
L-Glutamine <=> Carbamoyl phosphate. 2 ATP + L-Glutamine + HCO3- + H2O <=> 2 ADP + Orthophosphate + L-Glutamate + Carbamoyl phosphate (R00575, EC 6.3.5.5). Catalysed by carbamoyl-phosphate synthase large subunit: carB (NF683_08845); carbamoyl-phosphate synthase small subunit: carA (NF683_08840).
Carbamoyl phosphate <=> N-Carbamoyl-L-aspartate. Carbamoyl phosphate + L-Aspartate <=> Orthophosphate + N-Carbamoyl-L-aspartate (R01397, EC 2.1.3.2). Catalysed by aspartate carbamoyltransferase catalytic subunit: pyrB (NF683_07350).
N-Carbamoyl-L-aspartate <=> (S)-Dihydroorotate. (S)-Dihydroorotate + H2O <=> N-Carbamoyl-L-aspartate (R01993, EC 3.5.2.3). Catalysed by dihydroorotase: pyrC (NF683_17320).
Orotate + 5-Phospho-alpha-D-ribose 1-diphosphate <=> Orotidine 5'-phosphate. Orotidine 5'-phosphate + Diphosphate <=> Orotate + 5-Phospho-alpha-D-ribose 1-diphosphate (R01870, EC 2.4.2.10). Catalysed by orotate phosphoribosyltransferase: pyrE (NF683_06915).
Orotidine 5'-phosphate <=> UMP. Orotidine 5'-phosphate <=> UMP + CO2 (R00965, EC 4.1.1.23). Catalysed by orotidine-5'-phosphate decarboxylase: pyrF (NF683_13745).
(S)-Malate <=> Glyoxylate. (S)-Malate + CoA <=> Acetyl-CoA + H2O + Glyoxylate (R00472, EC 2.3.3.9). Catalysed by malate synthase: NF683_06330.
5-Hydroxyisourate <=> 5-Hydroxy-2-oxo-4-ureido-2,5-dihydro-1H-imidazole-5-carboxylate. 5-Hydroxyisourate + H2O <=> 5-Hydroxy-2-oxo-4-ureido-2,5-dihydro-1H-imidazole-5-carboxylate (R06601, EC 3.5.2.17). Catalysed by 5-hydroxyisourate hydrolase: uraH (NF683_02590), uraH (NF683_14315).
5-Hydroxy-2-oxo-4-ureido-2,5-dihydro-1H-imidazole-5-carboxylate <=> (S)-Allantoin. 5-Hydroxy-2-oxo-4-ureido-2,5-dihydro-1H-imidazole-5-carboxylate <=> (S)-Allantoin + CO2 (R06604, EC 4.1.1.97). Catalysed by 2-oxo-4-hydroxy-4-carboxy-5-ureidoimidazoline decarboxylase: uraD (NF683_02595), uraD (NF683_14365).
(S)-Allantoin <=> Allantoate. (S)-Allantoin + H2O <=> Allantoate (R02425, EC 3.5.2.5). Catalysed by allantoinase: puuE (NF683_02560).
L-Threonine <=> 2-Oxobutanoate. L-Threonine <=> 2-Oxobutanoate + Ammonia (R00996, EC 4.3.1.19). Catalysed by threonine dehydratase: ilvA.
S-Adenosyl-L-homocysteine <=> S-Ribosyl-L-homocysteine. S-Adenosyl-L-homocysteine + H2O <=> S-Ribosyl-L-homocysteine + Adenine (R00194, EC 3.2.2.9). Catalysed by adenosylhomocysteine nucleosidase: mtnN.
L-Serine <=> O-Acetyl-L-serine. L-Serine + Acetyl-CoA <=> O-Acetyl-L-serine + CoA (R00586, EC 2.3.1.30). Catalysed by serine O-acetyltransferase: cysE (NF683_10450).
O-Phospho-L-homoserine <=> L-Threonine. O-Phospho-L-homoserine + H2O <=> L-Threonine + Orthophosphate (R01466, EC 4.2.3.1). Catalysed by threonine synthase: thrC (NF683_09660).
8-Amino-7-(carboxyamino)nonanoate <=> Dethiobiotin. 8-Amino-7-(carboxyamino)nonanoate + ATP <=> Dethiobiotin + ADP + Orthophosphate (R12934, EC 6.3.3.3). Catalysed by dethiobiotin synthetase: bioD.
D-Glucose 1-phosphate <=> CDP-glucose. CTP + D-Glucose 1-phosphate <=> Diphosphate + CDP-glucose (R00956, EC 2.7.7.33). Catalysed by glucose-1-phosphate cytidylyltransferase: rfbF (NF683_10930).
(S)-1-Pyrroline-5-carboxylate <=> L-Proline. L-Proline + NAD+ <=> (S)-1-Pyrroline-5-carboxylate + NADH + H+ (R01248, EC 1.5.1.2). Catalysed by pyrroline-5-carboxylate reductase: proC.
Chorismate <=> Prephenate (R01715, EC 5.4.99.5). Catalysed by chorismate mutase / prephenate dehydratase: pheA (NF683_17830).
Prephenate <=> Phenylpyruvate. Prephenate <=> Phenylpyruvate + H2O + CO2 (R01373, EC 4.2.1.51). Catalysed by chorismate mutase / prephenate dehydratase: pheA.
4-Aminobutanoate <=> Succinate semialdehyde. 4-Aminobutanoate + 2-Oxoglutarate <=> Succinate semialdehyde + L-Glutamate (R01648, EC 2.6.1.19). Catalysed by 4-aminobutyrate aminotransferase / (S)-3-amino-2-methylpropionate transaminase / 5-aminovalerate transaminase: gabT; 5-aminovalerate/4-aminobutyrate aminotransferase: gabT.
alpha-D-Glucose 6-phosphate <=> D-Glucose 1-phosphate. D-Glucose 1-phosphate <=> alpha-D-Glucose 6-phosphate (R00959, EC 5.4.2.2). Catalysed by phosphoglucomutase: pgm (NF683_20625).
L-Ornithine <=> D-Ornithine (R00672, EC 5.1.1.10). Catalysed by amino-acid racemase: alr.
L-Arogenate <=> L-Phenylalanine. L-Arogenate <=> L-Phenylalanine + H2O + CO2 (R00691, EC 4.2.1.51). Catalysed by chorismate mutase / prephenate dehydratase: pheA.
Choline <=> Betaine aldehyde. Choline + Acceptor <=> Betaine aldehyde + Reduced acceptor (R01025, EC 1.1.99.1). Catalysed by choline dehydrogenase: betA (NF683_18500).
D-Glucose 1-phosphate <=> D-Glucose 6-phosphate (R08639, EC 5.4.2.2). Catalysed by phosphoglucomutase: pgm.
UDP-glucuronate <=> UDP-D-galacturonate (R01385, EC 5.1.3.6). Catalysed by UDP-glucuronate 4-epimerase: NF683_18170.
UDP-N-acetyl-alpha-D-glucosamine <=> UDP-N-acetyl-D-mannosamine (R00420, EC 5.1.3.14). Catalysed by UDP-N-acetylglucosamine 2-epimerase (non-hydrolysing): wecB (NF683_20765).
Hexadecanoic acid <=> Palmitoyl-CoA. ATP + Hexadecanoic acid + CoA <=> AMP + Palmitoyl-CoA + Diphosphate (R01280, EC 6.2.1.3). Catalysed by long-chain-fatty-acid---CoA ligase: NF683_13880.
2-Oxoadipate <=> Glutaryl-CoA. 2-Oxoadipate + CoA + NAD+ <=> Glutaryl-CoA + CO2 + NADH + H+ (R01933, EC 1.2.1.-). Catalysed by dihydrolipoyl dehydrogenase: lpdA; 2-oxoglutarate dehydrogenase E2 component (dihydrolipoamide succinyltransferase): odhB.
Malonyl-[acyl-carrier protein] + Hexadecanoyl-[acp] <=> 3-Oxostearoyl-[acp]. Hexadecanoyl-[acp] + Malonyl-[acyl-carrier protein] <=> 3-Oxostearoyl-[acp] + Acyl-carrier protein + CO2 (R07762, EC 2.3.1.179, 2.3.1.41). Catalysed by 3-oxoacyl-[acyl-carrier-protein] synthase I: fabB; 3-oxoacyl-[acyl-carrier-protein] synthase II: fabF.
(3R)-3-Hydroxyoctadecanoyl-[acyl-carrier protein] <=> (2E)-Octadecenoyl-[acp]. (3R)-3-Hydroxyoctadecanoyl-[acyl-carrier protein] <=> (2E)-Octadecenoyl-[acp] + H2O (R07764, EC 2.3.1.-, 4.2.1.-). Catalysed by 3-hydroxyacyl-[acyl-carrier-protein] dehydratase: fabZ.
Retinol <=> Retinal. Retinol + NAD+ <=> Retinal + NADH + H+ (R02124, EC 1.1.1.1). Catalysed by alcohol dehydrogenase, propanol-preferring: adhP (NF683_02435).
CoA <=> Acyl-carrier protein. CoA + Apo-[acyl-carrier protein] <=> Adenosine 3',5'-bisphosphate + Acyl-carrier protein (R01625, EC 2.7.8.7). Catalysed by holo-[acyl-carrier protein] synthase: acpS (NF683_19050).
Pantetheine 4'-phosphate <=> Dephospho-CoA. Dephospho-CoA + H2O <=> Pantetheine 4'-phosphate + AMP (R03036, EC 3.6.1.9). Catalysed by nucleoside triphosphate diphosphatase: mazG (NF683_19025).
(S)-3-Hydroxybutanoyl-CoA <=> (R)-3-Hydroxybutanoyl-CoA (R03276, EC 5.1.2.3). Catalysed by 3-hydroxyacyl-CoA dehydrogenase / enoyl-CoA hydratase / 3-hydroxybutyryl-CoA epimerase / enoyl-CoA isomerase: fadB.
3-Oxopropanoate <=> beta-Alanine. beta-Alanine + 2-Oxoglutarate <=> 3-Oxopropanoate + L-Glutamate (R00908, EC 2.6.1.19). Catalysed by 4-aminobutyrate aminotransferase / (S)-3-amino-2-methylpropionate transaminase / 5-aminovalerate transaminase: gabT.
Methylmalonate <=> (R)-Methylmalonyl-CoA. Methylmalonate + CoA + ATP <=> (R)-Methylmalonyl-CoA + AMP + Diphosphate (R03383, EC 6.2.1.-). Catalysed by malonyl-CoA/methylmalonyl-CoA synthetase: NF683_04015.
2,5-Dichloro-4-oxohex-2-enedioate <=> 2,5-Dichloro-carboxymethylenebut-2-en-4-olide. 2,5-Dichloro-carboxymethylenebut-2-en-4-olide + H2O <=> 2,5-Dichloro-4-oxohex-2-enedioate (R06835, EC 3.1.1.45). Catalysed by carboxymethylenebutenolidase: NF683_06530.
L-Glutamate <=> L-Glutamine. L-Glutamine + H2O <=> L-Glutamate + Ammonia (R00256, EC 6.3.5.5). Catalysed by carbamoyl-phosphate synthase large subunit: carB; carbamoyl-phosphate synthase small subunit: carA.
2-Oxoglutaramate <=> 2-Oxoglutarate. 2-Oxoglutaramate + H2O <=> 2-Oxoglutarate + Ammonia (R00269, EC 3.5.1.3). Catalysed by omega-amidase: NF683_16720.
2-Oxoglutarate <=> L-Glutamate. 2 L-Glutamate + NADP+ <=> L-Glutamine + 2-Oxoglutarate + NADPH + H+ (R00114, EC 1.4.1.13). Catalysed by glutamate synthase (NADPH) large chain: gltB.
L-Glutamate <=> (S)-1-Pyrroline-5-carboxylate. (S)-1-Pyrroline-5-carboxylate + NAD+ + 2 H2O <=> L-Glutamate + NADH + H+ (R00707, EC 1.2.1.88). Catalysed by RHH-type transcriptional regulator, proline utilization regulon repressor / proline dehydrogenase / delta 1-pyrroline-5-carboxylate dehydrogenase: putA.
2-Oxoglutarate <=> L-Glutamate. L-Glutamate + NAD+ + H2O <=> 2-Oxoglutarate + Ammonia + NADH + H+ (R00243, EC 1.4.1.2, 1.4.1.3). Catalysed by glutamate dehydrogenase (NAD(P)+): NF683_11730; glutamate dehydrogenase: NF683_13060.
Glyoxylate <=> 2-Hydroxy-3-oxopropanoate. 2 Glyoxylate <=> 2-Hydroxy-3-oxopropanoate + CO2 (R00013, EC 4.1.1.47). Catalysed by tartronate-semialdehyde synthase: gcl (NF683_14330).
L-erythro-4-Hydroxyglutamate <=> L-1-Pyrroline-3-hydroxy-5-carboxylate. L-1-Pyrroline-3-hydroxy-5-carboxylate + NAD+ + 2 H2O <=> L-erythro-4-Hydroxyglutamate + NADH + H+ (R04444, EC 1.2.1.88). Catalysed by RHH-type transcriptional regulator, proline utilization regulon repressor / proline dehydrogenase / delta 1-pyrroline-5-carboxylate dehydrogenase: putA.
L-erythro-4-Hydroxyglutamate <=> L-1-Pyrroline-3-hydroxy-5-carboxylate. L-1-Pyrroline-3-hydroxy-5-carboxylate + NADP+ + 2 H2O <=> L-erythro-4-Hydroxyglutamate + NADPH + H+ (R04445, EC 1.2.1.88). Catalysed by RHH-type transcriptional regulator, proline utilization regulon repressor / proline dehydrogenase / delta 1-pyrroline-5-carboxylate dehydrogenase: putA.
L-erythro-4-Hydroxyglutamate <=> L-4-Hydroxyglutamate semialdehyde. L-erythro-4-Hydroxyglutamate + NADH + H+ <=> L-4-Hydroxyglutamate semialdehyde + NAD+ + H2O (R05051, EC 1.2.1.88). Catalysed by RHH-type transcriptional regulator, proline utilization regulon repressor / proline dehydrogenase / delta 1-pyrroline-5-carboxylate dehydrogenase: putA.
Glyoxylate <=> Glycolate. Glycolate + Acceptor <=> Glyoxylate + Reduced acceptor (R00476, EC 1.1.99.14). Catalysed by glycolate dehydrogenase FAD-linked subunit: glcD; glycolate dehydrogenase FAD-binding subunit: glcE; glycolate dehydrogenase iron-sulfur subunit: glcF.
Glycolaldehyde <=> Glycolate. Glycolaldehyde + NAD+ + H2O <=> Glycolate + NADH + H+ (R01333, EC 1.2.1.21). Catalysed by lactaldehyde dehydrogenase / glycolaldehyde dehydrogenase: aldA (NF683_11825).
Hydroxypyruvate <=> 2-Hydroxy-3-oxopropanoate (R01394, EC 5.3.1.22). Catalysed by hydroxypyruvate isomerase: hyi (NF683_14335).
Ammonia <=> Carbamoyl phosphate. ATP + Ammonia + HCO3- <=> ADP + Carbamoyl phosphate + H2O (R00150, EC 2.7.2.2). Catalysed by carbamate kinase: arcC (NF683_20345).
Acetate <=> Acetyl adenylate. ATP + Acetate <=> Diphosphate + Acetyl adenylate (R00316, EC 6.2.1.1). Catalysed by acetyl-CoA synthetase: acs, NF683_13995.
Acetyl adenylate <=> Acetyl-CoA. Acetyl adenylate + CoA <=> AMP + Acetyl-CoA (R00236, EC 6.2.1.1). Catalysed by acetyl-CoA synthetase: acs, NF683_13995.
Methylphosphonate <=> alpha-D-Ribose 1-methylphosphonate 5-triphosphate. ATP + Methylphosphonate <=> alpha-D-Ribose 1-methylphosphonate 5-triphosphate + Adenine (R10185, EC 2.7.8.37). Catalysed by alpha-D-ribose 1-methylphosphonate 5-triphosphate synthase subunit PhnL: phnL (NF683_09385); alpha-D-ribose 1-methylphosphonate 5-triphosphate synthase subunit PhnH: phnH (NF683_09405); alpha-D-ribose 1-methylphosphonate 5-triphosphate synthase subunit PhnG: phnG (NF683_09410).
alpha-D-Ribose 1,2-cyclic phosphate 5-phosphate <=> D-Ribose 1,5-bisphosphate. alpha-D-Ribose 1,2-cyclic phosphate 5-phosphate + H2O <=> D-Ribose 1,5-bisphosphate (R10205, EC 3.1.4.55). Catalysed by phosphoribosyl 1,2-cyclic phosphate phosphodiesterase: phnP (NF683_09370).
D-Ribose 1,5-bisphosphate <=> 5-Phospho-alpha-D-ribose 1-diphosphate. D-Ribose 1,5-bisphosphate + ATP <=> 5-Phospho-alpha-D-ribose 1-diphosphate + ADP (R06836, EC 2.7.4.23). Catalysed by ribose 1,5-bisphosphokinase: phnN (NF683_09375).
Methylglyoxal <=> Pyruvate. Methylglyoxal + NAD+ + H2O <=> Pyruvate + NADH + H+ (R00203, EC 1.2.1.22). Catalysed by lactaldehyde dehydrogenase / glycolaldehyde dehydrogenase: aldA.
Acetyl phosphate <=> Acetate. Acetyl phosphate + H2O <=> Acetate + Orthophosphate (R00317, EC 3.6.1.7). Catalysed by acylphosphatase: NF683_17205.
Pyruvate <=> Acetyl-CoA. Pyruvate + CoA + NAD+ <=> Acetyl-CoA + CO2 + NADH + H+ (R00209, EC 1.2.1.104). Catalysed by pyruvate dehydrogenase E1 component: aceE (NF683_02805), aceE (NF683_14360); dihydrolipoyl dehydrogenase: lpdA; pyruvate dehydrogenase E2 component (dihydrolipoyllysine-residue acetyltransferase): aceF (NF683_02800), aceF (NF683_14355).
Pyruvate <=> (R)-Lactate. (R)-Lactate + NAD+ <=> Pyruvate + NADH + H+ (R00704, EC 1.1.1.28). Catalysed by D-lactate dehydrogenase: NF683_06360.
Pyruvate <=> L-Cysteine. L-Cysteine + H2O <=> Hydrogen sulfide + Pyruvate + Ammonia (R00782, EC 4.4.1.13). Catalysed by cysteine-S-conjugate beta-lyase: NF683_09140.
L-Cystine <=> Thiocysteine. L-Cystine + H2O <=> Pyruvate + Ammonia + Thiocysteine (R02408, EC 4.4.1.13). Catalysed by cysteine-S-conjugate beta-lyase: NF683_09140.
L-Cysteine <=> D-Cysteine (R00903, EC 5.1.1.10). Catalysed by amino-acid racemase: alr.
Phosphoenolpyruvate <=> Pyruvate. Nucleoside triphosphate + Pyruvate <=> NDP + Phosphoenolpyruvate (R02320, EC 2.7.1.40). Catalysed by pyruvate kinase: pyk.
Oxaloacetate <=> L-Aspartate. L-Aspartate + H2O + Oxygen <=> Oxaloacetate + Ammonia + Hydrogen peroxide (R00357, EC 1.4.3.16). Catalysed by L-aspartate oxidase: nadB.
L-Threonine O-3-phosphate <=> D-1-Aminopropan-2-ol O-phosphate. L-Threonine O-3-phosphate <=> D-1-Aminopropan-2-ol O-phosphate + CO2 (R06530, EC 4.1.1.81). Catalysed by threonine-phosphate decarboxylase: cobD (NF683_14625).
2-Oxoglutarate <=> Succinyl-CoA. 2-Oxoglutarate + CoA + NAD+ <=> Succinyl-CoA + CO2 + NADH + H+ (R08549, EC 1.2.1.105). Catalysed by dihydrolipoyl dehydrogenase: lpdA; 2-oxoglutarate dehydrogenase E2 component (dihydrolipoamide succinyltransferase): odhB.
L-Glutamine <=> D-Glutamine (R00579, EC 5.1.1.10). Catalysed by amino-acid racemase: alr.
2-Methylprop-2-enoyl-CoA <=> (S)-3-Hydroxyisobutyryl-CoA. 2-Methylprop-2-enoyl-CoA + H2O <=> (S)-3-Hydroxyisobutyryl-CoA (R04224, EC 4.2.1.17). Catalysed by 3-hydroxyacyl-CoA dehydrogenase / enoyl-CoA hydratase / 3-hydroxybutyryl-CoA epimerase / enoyl-CoA isomerase: fadB.
(S)-Methylmalonate semialdehyde <=> Propanoyl-CoA. (S)-Methylmalonate semialdehyde + CoA + NAD+ <=> Propanoyl-CoA + CO2 + NADH + H+ (R00935, EC 1.2.1.27). Catalysed by malonate-semialdehyde dehydrogenase (acetylating) / methylmalonate-semialdehyde dehydrogenase: NF683_04665.
(S)-Methylmalonate semialdehyde <=> L-3-Aminoisobutanoate. L-3-Aminoisobutanoate + 2-Oxoglutarate <=> (S)-Methylmalonate semialdehyde + L-Glutamate (R04188, EC 2.6.1.22). Catalysed by 4-aminobutyrate aminotransferase / (S)-3-amino-2-methylpropionate transaminase / 5-aminovalerate transaminase: gabT.
Phenylpyruvate <=> 2-Hydroxyphenylacetate. Phenylpyruvate + Oxygen <=> 2-Hydroxyphenylacetate + CO2 (R01372, EC 1.13.11.27). Catalysed by 4-hydroxyphenylpyruvate dioxygenase: hppD.
L-Phenylalanine <=> 2-Phenylacetamide. L-Phenylalanine + Oxygen <=> 2-Phenylacetamide + CO2 (R00698, EC 1.11.1.21). Catalysed by catalase-peroxidase: katG (NF683_04810).
4-Coumaryl alcohol <=> p-Hydroxyphenyl lignin (R04007, EC 1.11.1.21). Catalysed by catalase-peroxidase: katG.
Coniferyl alcohol <=> Guaiacyl lignin (R02596, EC 1.11.1.21). Catalysed by catalase-peroxidase: katG.
Sinapyl alcohol <=> Syringyl lignin (R03919, EC 1.11.1.21). Catalysed by catalase-peroxidase: katG.
Itaconate <=> Itaconyl-CoA. ATP + Itaconate + CoA <=> ADP + Orthophosphate + Itaconyl-CoA (R02404, EC 6.2.1.5). Catalysed by succinyl-CoA synthetase alpha subunit: sucD; succinyl-CoA synthetase beta subunit: sucC.
Glycerone phosphate <=> Methylglyoxal. Glycerone phosphate <=> Methylglyoxal + Orthophosphate (R01016, EC 4.2.3.3). Catalysed by methylglyoxal synthase: NF683_14430.
2-Deoxy-5-keto-D-gluconic acid 6-phosphate <=> 2-Deoxy-5-keto-D-gluconic acid. 2-Deoxy-5-keto-D-gluconic acid + ATP <=> 2-Deoxy-5-keto-D-gluconic acid 6-phosphate + ADP (R05661, EC 2.7.1.92). Catalysed by 5-dehydro-2-deoxygluconokinase: iolC (NF683_04680).
GTP <=> GMP. GTP + H2O <=> GMP + Diphosphate (R00426, EC 3.6.1.9). Catalysed by nucleoside triphosphate diphosphatase: mazG.
GTP <=> Guanosine 3'-diphosphate 5'-triphosphate. ATP + GTP <=> AMP + Guanosine 3'-diphosphate 5'-triphosphate (R00429, EC 2.7.6.5). Catalysed by GTP pyrophosphokinase: relA (NF683_19030).
Guanosine 3'-diphosphate 5'-triphosphate <=> Guanosine 3',5'-bis(diphosphate). Guanosine 3'-diphosphate 5'-triphosphate + H2O <=> Guanosine 3',5'-bis(diphosphate) + Orthophosphate (R03409, EC 3.6.1.11, 3.6.1.40). Catalysed by exopolyphosphatase / guanosine-5'-triphosphate,3'-diphosphate pyrophosphatase: ppx (NF683_09995).
GDP <=> GTP. GTP + Pyruvate <=> GDP + Phosphoenolpyruvate (R00430, EC 2.7.1.40). Catalysed by pyruvate kinase: pyk.
Guanine <=> GMP. GMP + Diphosphate <=> Guanine + 5-Phospho-alpha-D-ribose 1-diphosphate (R01229, EC 2.4.2.22). Catalysed by xanthine phosphoribosyltransferase: gpt (NF683_16225).
Xanthine <=> Xanthosine 5'-phosphate. Xanthosine 5'-phosphate + Diphosphate <=> Xanthine + 5-Phospho-alpha-D-ribose 1-diphosphate (R02142, EC 2.4.2.22). Catalysed by xanthine phosphoribosyltransferase: gpt.
Xanthosine 5'-phosphate <=> Xanthosine. Xanthosine 5'-phosphate + H2O <=> Xanthosine + Orthophosphate (R02719, EC 3.1.3.5). Catalysed by 5'/3'-nucleotidase: surE.
Xanthosine <=> Xanthine. Xanthosine + Orthophosphate <=> Xanthine + alpha-D-Ribose 1-phosphate (R02297, EC 2.4.2.1). Catalysed by purine-nucleoside phosphorylase: deoD.
dGTP <=> dGMP. dGTP + H2O <=> dGMP + Diphosphate (R01855, EC 3.6.1.-). Catalysed by XTP/dITP diphosphohydrolase: rdgB (NF683_07130).
dGTP <=> Deoxyguanosine. dGTP + H2O <=> Deoxyguanosine + Triphosphate (R01856, EC 3.1.5.1). Catalysed by dGTPase: NF683_07375.
Deoxyguanosine <=> dGMP. dGMP + H2O <=> Deoxyguanosine + Orthophosphate (R01968, EC 3.1.3.5). Catalysed by 5'/3'-nucleotidase: surE.
Deoxyguanosine <=> Guanine. Deoxyguanosine + Orthophosphate <=> Guanine + 2-Deoxy-D-ribose 1-phosphate (R01969, EC 2.4.2.1). Catalysed by purine-nucleoside phosphorylase: deoD.
Tetrahydrofolate <=> 10-Formyltetrahydrofolate. 10-Formyltetrahydrofolate + H2O <=> Formate + Tetrahydrofolate (R00944, EC 3.5.1.10). Catalysed by formyltetrahydrofolate deformylase: purU (NF683_09340), purU (NF683_16265).
Tetrahydrofolate <=> 10-Formyltetrahydrofolate. L-Methionyl-tRNA + 10-Formyltetrahydrofolate <=> Tetrahydrofolate + N-Formylmethionyl-tRNA (R03940, EC 2.1.2.9). Catalysed by methionyl-tRNA formyltransferase: fmt (NF683_10335).
Tetrahydrofolate <=> 5,10-Methenyltetrahydrofolate. 5'-Phosphoribosylglycinamide + 5,10-Methenyltetrahydrofolate + H2O <=> 5'-Phosphoribosyl-N-formylglycinamide + Tetrahydrofolate (R04326, EC 2.1.2.2). Catalysed by phosphoribosylglycinamide formyltransferase 1: purN.
AMP <=> Adenine. AMP + H2O <=> Adenine + D-Ribose 5-phosphate (R00182, EC 3.2.2.4). Catalysed by pyrimidine/purine-5'-nucleotide nucleosidase: ppnN (NF683_17410).
Adenosine <=> Adenine. Adenosine + Orthophosphate <=> Adenine + alpha-D-Ribose 1-phosphate (R01561, EC 2.4.2.1). Catalysed by purine-nucleoside phosphorylase: deoD; purine-nucleoside/S-methyl-5'-thioadenosine phosphorylase / adenosine deaminase: pgeF.
ATP <=> AMP. ATP + H2O <=> AMP + Diphosphate (R00087, EC 3.6.1.9). Catalysed by nucleoside triphosphate diphosphatase: mazG.
3',5'-Cyclic AMP <=> AMP. 3',5'-Cyclic AMP + H2O <=> AMP (R00191, EC 3.1.4.53). Catalysed by 3',5'-cyclic-AMP phosphodiesterase: NF683_20030.
dATP <=> dADP. dATP + Pyruvate <=> dADP + Phosphoenolpyruvate (R01138, EC 2.7.1.40). Catalysed by pyruvate kinase: pyk.
dADP <=> dAMP. ATP + dAMP <=> ADP + dADP (R01547, EC 2.7.4.3). Catalysed by adenylate kinase: adk.
dAMP <=> Deoxyadenosine. dAMP + H2O <=> Deoxyadenosine + Orthophosphate (R02088, EC 3.1.3.5). Catalysed by 5'/3'-nucleotidase: surE.
Deoxyadenosine <=> Adenine. Deoxyadenosine + Orthophosphate <=> Adenine + 2-Deoxy-D-ribose 1-phosphate (R02557, EC 2.4.2.1). Catalysed by purine-nucleoside phosphorylase: deoD.
Cob(I)yrinate a,c diamide <=> Adenosyl cobyrinate a,c diamide. Cob(I)yrinate a,c diamide + ATP <=> Adenosyl cobyrinate a,c diamide + Triphosphate (R05220, EC 2.5.1.17). Catalysed by cob(I)alamin adenosyltransferase: cobO.
Hypoxanthine <=> Deoxyinosine. Deoxyinosine + Orthophosphate <=> Hypoxanthine + 2-Deoxy-D-ribose 1-phosphate (R02748, EC 2.4.2.1). Catalysed by purine-nucleoside phosphorylase: deoD.
Dimethylallyl diphosphate <=> tRNA containing 6-isopentenyladenosine. Dimethylallyl diphosphate + tRNA adenine <=> Diphosphate + tRNA containing 6-isopentenyladenosine (R01122, EC 2.5.1.75). Catalysed by tRNA dimethylallyltransferase: miaA (NF683_19840).
D-Fructose <=> D-Fructose 6-phosphate. ATP + D-Fructose <=> ADP + D-Fructose 6-phosphate (R00760, EC 2.7.1.4). Catalysed by fructokinase: NF683_14590.
D-Fructose 1-phosphate <=> Glycerone phosphate. D-Fructose 1-phosphate <=> Glycerone phosphate + D-Glyceraldehyde (R02568, EC 4.1.2.13). Catalysed by fructose-bisphosphate aldolase, class II: fba.
D-Fructose 1-phosphate <=> D-Fructose 1,6-bisphosphate. ATP + D-Fructose 1-phosphate <=> ADP + D-Fructose 1,6-bisphosphate (R13203, EC 2.7.1.56). Catalysed by 1-phosphofructokinase: pfkB (NF683_14415).
beta-D-Glucose <=> beta-D-Glucose 6-phosphate. ATP + beta-D-Glucose <=> ADP + beta-D-Glucose 6-phosphate (R01600, EC 2.7.1.2). Catalysed by glucokinase: glk.
CTP <=> CMP. CTP + H2O <=> CMP + Diphosphate (R00515, EC 3.6.1.9). Catalysed by nucleoside triphosphate diphosphatase: mazG.
CMP <=> Cytosine. CMP + H2O <=> Cytosine + D-Ribose 5-phosphate (R00510, EC 3.2.2.10). Catalysed by pyrimidine/purine-5'-nucleotide nucleosidase: ppnN.
CMP <=> Cytidine. CMP + H2O <=> Cytidine + Orthophosphate (R00511, EC 3.1.3.5). Catalysed by 5'/3'-nucleotidase: surE.
Cytidine <=> Uridine. Cytidine + H2O <=> Uridine + Ammonia (R01878, EC 3.5.4.5). Catalysed by cytidine deaminase: cdd (NF683_12045).
Uracil <=> Cytosine. Cytosine + H2O <=> Uracil + Ammonia (R00974, EC 3.5.4.1). Catalysed by cytosine/creatinine deaminase: codA (NF683_04205).
